Oxidative Phosphorylation in an organism or community that the file does not name
Subsystem of lane122s000721_shovill (franciscozorrilla/soil_auxo), a genome-scale metabolic model of an organism or community that the file does not name. It holds 12 reactions and 17 genes.
The model file names no subsystems; reactions are grouped by the subsystem or pathway that their identifiers have in BiGG, VMH, KEGG or MetaCyc, so a group may be only a fragment of its pathway.

- L-Lactate + Ubiquinone-8 => Pyruvate + Ubiquinol-8 in the cytosol. L-Lactate dehydrogenase (ubiquinone) (EC 1.1.2.3), encoded by contig00110_2 and contig00110_3 and contig00110_4.
- H+ + NADPH + Ubiquinone-8 => NADP+ + Ubiquinol-8 in the cytosol. NADPH Quinone Reductase (Ubiquinone-8), encoded by contig00432_1.
- 2-Demethylmenaquinone 8 + H+ + NADPH => 2-Demethylmenaquinol 8 + NADP+ in the cytosol. NADPH Quinone Reductase (2-Demethylmenaquinone-8), encoded by contig00432_1.
- 5 H+ + 3 NADH + Nitrite => 2 H2O + 3 NAD+ + Ammonium in the cytosol. Nitrite Reductase (NADH) (EC 1.7.1.15, 1.7.1.4), encoded by contig00054_3 and contig00054_4.
- 2 O2 + Ubiquinol-8 => 2 H+ + 2 Superoxide anion + Ubiquinone-8 in the cytosol. Quinol monooxygenase (Ubiquinol-8), no gene assigned.
- H+ + NADPH + Oxidized thioredoxin => NADP+ + Reduced thioredoxin in the cytosol. Thioredoxin reductase (NADPH) (EC 1.6.4.5, 1.8.1.9), encoded by contig00054_6 or contig00191_5 or contig00294_1 or contig00361_1 or contig00686_1 or contig00875_1 or contig01085_1 or contig01362_1.
- L-Carnitine + Crotonobetainyl-CoA <=> L-Carnitinyl-CoA + Crotonobetaine in the cytosol. Crotonobetainyl-CoA: carnitine CoA transferase (EC 2.8.3.21), no gene assigned.
- L-Carnitinyl-CoA <=> Crotonobetainyl-CoA + H2O in the cytosol. Carnityl-CoA dehydratse (EC 4.2.1.149), encoded by contig00142_1.
- 2 H+ [cytosol] + Menaquinol 8 [cytosol] + 0.5 O2 [cytosol] => H2O [cytosol] + 2 H+ [periplasm] + Menaquinone 8 [cytosol]. Cytochrome oxidase bd (menaquinol-8: 2 protons) (periplasm), encoded by contig00004_2.
- L-Lactate + Menaquinone 8 => Menaquinol 8 + Pyruvate in the cytosol. L-Lactate dehydrogenase (menaquinone) (EC 1.1.2.3), encoded by contig00110_2 and contig00110_3 and contig00110_4.
- H+ + Menaquinone 8 + NADH => Menaquinol 8 + NAD+ in the cytosol. NADH dehydrogenase (menaquinone-8 & 0 protons), encoded by contig00316_3.
- H+ + Menaquinone 8 + NADPH => Menaquinol 8 + NADP+ in the cytosol. NADPH Quinone Reductase (Menaquinone-8), encoded by contig00316_3 or contig00432_1.